iCTH665 (maranasgroup/iCTH669): Cysteine Metabolism
Organism: an organism or community that the file does not name
11 reactions and 14 genes.
The model file names no subsystems; reactions are grouped by the subsystem or pathway that their identifiers have in BiGG, VMH, KEGG or MetaCyc, so a group may be only a fragment of its pathway.

reaction | equation | compartment | EC | gene rule | PMID
ADSK: Adenylyl-sulfate kinase | APS_c + ATP_c → ADP_c + H plus c + 3 phosphoadenylylsulfate c | cytosol | 2.7.1.25 | GenBank_sulfate_adenylyltransferase,_large_subunit_Clo1313_0120 | -
MCLORi: 3-Mercaptolactate:NAD+ oxidoreductase irreversible | H plus c + Mercaptopyruvate_c + NADH_c → 3 Mercaptolactate c + NAD_c | cytosol | 1.1.1.27 | GenBank_L__lactate_dehydrogenase_Clo1313_1878 or GenBank_L__lactate_dehydrogenase_Clo1313_1160 | -
PAPSR: Phosphoadenylyl-sulfate reductase (thioredoxin) | 3 phosphoadenylylsulfate c + Reduced thioredoxin → H plus c + Adenosine 3 5 bisphosphate c + Sulfite_c + Oxidized thioredoxin | cytosol | 1.8.4.8 | GenBank_adenylylsulfate_reductase,_thioredoxin_dependent_Clo1313_0118 or GenBank_phosphoadenosine_phosphosulfate_reductase_Clo1313_0119 | -
BPNT: 3',5'-bisphosphate nucleotidase | H2O_c + Adenosine 3 5 bisphosphate c → AMP_c + Phosphate_c | cytosol | 2.7.1.25 | GenBank_sulfate_adenylyltransferase,_large_subunit_Clo1313_0120 | -
SERAT: Serine O-acetyltransferase | Acetyl CoA c + L Serine c → O Acetyl L serine c + CoA_c | cytosol | 2.3.1.30 | GenBank_serine_O__acetyltransferase_Clo1313_2724 | -
CYSS: Cysteine synthase | O Acetyl L serine c + H2S_c → Acetate_c + L Cysteine c | cytosol | 2.5.1.47, 2.5.1.65 | GenBank_cysteine_synthase_A_Clo1313_2532 or GenBank_Pyridoxal__5'__phosphate__dependent_protein_beta_subunit_Clo1313_2326 | -
AMPTASECG: Alanyl aminopeptidase (cys-gly) | Cys Gly c + H2O_c ⇌ L Cysteine c + Glycine_c | cytosol | 3.4.11.1, 3.4.11.2, 3.4.11.23, 3.4.13.3 | GenBank_aminoacyl__histidine_dipeptidase_Clo1313_0700 | -
SLCYSS: O-acetyl-L-serine sulfhydrylase | O Acetyl L serine c + H2S2O3_c → Acetate_c + H plus c + S sulfocysteine c | cytosol | 2.5.1.47, 2.5.1.48 | GenBank_cysteine_synthase_A_Clo1313_2532 or GenBank_Pyridoxal__5'__phosphate__dependent_protein_beta_subunit_Clo1313_2326 or GenBank_Cys/Met_metabolism_pyridoxal__phosphate__dependent_protein_Clo1313_0388 | -
AHSERL4: Cysteine synthase Thiosulfate | O Acetyl L serine c + Reduced thioredoxin + H2S2O3_c → Acetate_c + L Cysteine c + H plus c + Sulfite_c + Oxidized thioredoxin | cytosol | 2.5.1.47, 2.5.1.49 | GenBank_cysteine_synthase_A_Clo1313_2532 or GenBank_Pyridoxal__5'__phosphate__dependent_protein_beta_subunit_Clo1313_2326 or GenBank_O__acetylhomoserine/O__acetylserine_sulfhydrylase_Clo1313_2534 or GenBank_Cysteine_synthase_Clo1313_2335 | -
CYSTA: Cysteine transaminase | L Glutamate c + Mercaptopyruvate_c → 2 Oxoglutarate c + L Cysteine c | cytosol | 2.6.1.1 | GenBank_aminotransferase_class_I_and_II_Clo1313_1467 or GenBank_aminotransferase_class_I_and_II_Clo1313_1657 | -
AATC: Aspartate aminotransferase, cysteate forming | L Cysteate c + 2 Oxoglutarate c ⇌ 3 Sulfopyruvate c + L Glutamate c | cytosol | 2.6.1.1 | GenBank_aminotransferase_class_I_and_II_Clo1313_1467 or GenBank_aminotransferase_class_I_and_II_Clo1313_1657 | -

Genes: GenBank_sulfate_adenylyltransferase,_large_subunit_Clo1313_0120, GenBank_serine_O__acetyltransferase_Clo1313_2724, GenBank_aminotransferase_class_I_and_II_Clo1313_1467, GenBank_aminotransferase_class_I_and_II_Clo1313_1657, GenBank_cysteine_synthase_A_Clo1313_2532, GenBank_Pyridoxal__5'__phosphate__dependent_protein_beta_subunit_Clo1313_2326, GenBank_aminoacyl__histidine_dipeptidase_Clo1313_0700, GenBank_adenylylsulfate_reductase,_thioredoxin_dependent_Clo1313_0118, GenBank_phosphoadenosine_phosphosulfate_reductase_Clo1313_0119, GenBank_L__lactate_dehydrogenase_Clo1313_1878, GenBank_L__lactate_dehydrogenase_Clo1313_1160, GenBank_Cys/Met_metabolism_pyridoxal__phosphate__dependent_protein_Clo1313_0388, GenBank_O__acetylhomoserine/O__acetylserine_sulfhydrylase_Clo1313_2534, GenBank_Cysteine_synthase_Clo1313_2335